One subsystem of 570508.6 (emmamglass/Bacterial_Pathogens_GENRE_Database), a genome-scale metabolic model of Helicobacter pylori P12: 8 reactions and 9 genes.
The model file names no subsystems; reactions are grouped by the subsystem or pathway that their identifiers have in BiGG, VMH, KEGG or MetaCyc, so a group may be only a fragment of its pathway.
Identifiers like hhe:HH_1813 are KEGG genes, often of other species, which seem to stand in for this genome's matching genes.

reaction | equation | compartment | EC | gene rule | PMID
Complex_II | Succinate + Q <=> QH2 + Fumarate | cytosol | 1.3.5.1 | hhe:HH_1813 or hpp:HPP12_0194 or hpp:HPP12_0192 or hpp:HPP12_0193 | -
Fumarate Hydratase | L-Malate <=> H2O + Fumarate | cytosol | 4.2.1.2 | hpp:HPP12_1289 | -
(S)-Malate:(acceptor) oxidoreductase | L-Malate + A <=> Oxaloacetate + AH2 | cytosol | 1.1.5.4 | hpp:HPP12_0089 | -
Citrate Synthase | H2O + Acetyl-CoA + Oxaloacetate => CoA + H+ + Citrate | cytosol | 2.3.3.1, 2.3.3.16, 2.3.3.3 | hpp:HPP12_0022 | -
Aconitate Hydratase | Citrate <=> H2O + cis-Aconitate | cytosol | 4.2.1.3, 4.2.1.4 | hpp:HPP12_0788 | -
Aconitate Hydratase, Cytoplasmic, Putative / Citrate Hydro-Lyase/Aconitase, Putative | cis-Aconitate + H2O <=> Isocitrate | cytosol | 4.2.1.3 | hpp:HPP12_0788 | -
Isocitrate:Nadp+ Oxidoreductase | NADP + Isocitrate <=> NADPH + H+ + Oxalosuccinate | cytosol | 1.1.1.42 | hpp:HPP12_0023 | -
IDH (ambiguous) | Oxalosuccinate + H+ => CO2 + 2-Oxoglutarate | cytosol | 1.1.1.42, 4.1.1.- | hpp:HPP12_0023 | -

Genes: hpp:HPP12_0788, hpp:HPP12_0023, hhe:HH_1813, hpp:HPP12_0194, hpp:HPP12_0192, hpp:HPP12_0193, hpp:HPP12_1289, hpp:HPP12_0022, hpp:HPP12_0089

Subsystem: Citrate cycle (TCA cycle)